Fatty acid biosynthesis in an organism or community that the file does not name
Subsystem of NceranaePA08_1199 (maureencarey/paradigm), a genome-scale metabolic model of an organism or community that the file does not name. It holds 13 reactions and 4 genes.
The model file names no subsystems; reactions are grouped by the subsystem or pathway that their identifiers have in BiGG, VMH, KEGG or MetaCyc, so a group may be only a fragment of its pathway.

1. CDP-diacylglycerol synthetase (n-C18 1) (DASYN181_9)
   CTP + H+ + 1,2-dioctadec-9-enoyl-sn-glycerol 3-phosphate => CDP-1,2-dioctadec-9-enoylglycerol + Diphosphate  (cytoplasm)
   Genes: AAJ76_1500017701-t41_1-p1
   MetaNetX MNXR97162

2. CDP-diacylglycerol synthetase (n-C18 2) (DASYN182_9_12)
   CTP + H+ + 1,2-dioctadec-9-12-dienoyl-sn-glycerol 3-phosphate => CDP-1,2-dioctadec-9-12-dienoylglycerol + Diphosphate  (cytoplasm)
   Genes: AAJ76_1500017701-t41_1-p1
   MetaNetX MNXR97163

3. CDP-diacylglycerol synthetase (n-C18 4) (DASYN184_6_9_12_15)
   CTP + H+ + 1,2-dioctadec-6-9-12-15-tetraenoyl-sn-glycerol 3-phosphate => CDP-1,2-dioctadec-6-9-12-15-tetraenoylglycerol + Diphosphate  (cytoplasm)
   Genes: AAJ76_1500017701-t41_1-p1
   MetaNetX MNXR97166

4. Fatty acid  CoA ligase  octadecynoate (FACOAL182)
   ATP + Coenzyme A + Octadecadienoate n C182 => AMP + Octadecynoyl CoA n C182CoA + Diphosphate  (cytoplasm)
   Genes: AAJ76_700015829-t41_1-p1
   MetaNetX MNXR99174

5. CDP-diacylglycerol synthetase (n-C18 3) (DASYN183_6_9_12)
   CTP + H+ + 1,2-dioctadec-6-9-12-trienoyl-sn-glycerol 3-phosphate => CDP-1,2-dioctadec-6-9-12-trienoylglycerol + Diphosphate  (cytoplasm)
   Genes: AAJ76_1500017701-t41_1-p1
   MetaNetX MNXR97164

6. CDP-diacylglycerol synthetase (n-C18 3) (DASYN183_9_12_15)
   CTP + H+ + 1,2-dioctadec-9-12-15-trienoyl-sn-glycerol 3-phosphate => CDP-1,2-dioctadec-9-12-15-trienoylglycerol + Diphosphate  (cytoplasm)
   Genes: AAJ76_1500017701-t41_1-p1
   MetaNetX MNXR97165

7. Fatty acyl ACP synthase  n C141ACP   mitochondrial (FAS141ACPmc)
   Dodecanoyl-ACP (n-C12:0ACP) + 4 H+ + Malonyl-[acyl-carrier protein] + 3 Nicotinamide adenine dinucleotide phosphate - reduced + O2 => Acyl carrier protein + CO2 + 3 H2O + 3 Nicotinamide adenine dinucleotide phosphate + Cis-tetradec-7-enoyl-[acyl-carrier protein] (n-C14:1)  (cytoplasm)
   Genes: AAJ76_200073441-t41_1-p1
   MetaNetX MNXR99395

8. Fatty acyl ACP synthase  n C161ACP   mitochondrial (FAS161ACPmc)
   4 H+ + Malonyl-[acyl-carrier protein] + Myristoyl-ACP (n-C14:0ACP) + 3 Nicotinamide adenine dinucleotide phosphate - reduced + O2 => Acyl carrier protein + CO2 + 3 H2O + Cis-hexadec-9-enoyl-[acyl-carrier protein] (n-C16:1) + 3 Nicotinamide adenine dinucleotide phosphate  (cytoplasm)
   Genes: AAJ76_200073441-t41_1-p1
   MetaNetX MNXR99401

9. Fatty acyl ACP synthase  n C181ACP   mitochondrial (FAS181ACPmc)
   4 H+ + Malonyl-[acyl-carrier protein] + 3 Nicotinamide adenine dinucleotide phosphate - reduced + O2 + Palmitoyl-ACP (n-C16:0ACP) => Acyl carrier protein + CO2 + 3 H2O + 3 Nicotinamide adenine dinucleotide phosphate + Cis-octadec-11-enoyl-[acyl-carrier protein] (n-C18:1)  (cytoplasm)
   Genes: AAJ76_200073441-t41_1-p1
   MetaNetX MNXR99407

10. Fatty acyl ACP synthase  n C80ACP   mitochondrial  lumped reaction (FAS80ACPm_Lc)
   Acetyl-ACP + 9 H+ + 3 Malonyl-[acyl-carrier protein] + 6 Nicotinamide adenine dinucleotide phosphate - reduced => 3 Acyl carrier protein + 3 CO2 + 3 H2O + 6 Nicotinamide adenine dinucleotide phosphate + Octanoyl-ACP (n-C8:0ACP)  (cytoplasm)
   Genes: AAJ76_200073441-t41_1-p1
   MetaNetX MNXR99413

11. Fatty acyl ACP synthase  n C100ACP   mitochondrial (FAS100ACPmc)
   3 H+ + Malonyl-[acyl-carrier protein] + 2 Nicotinamide adenine dinucleotide phosphate - reduced + Octanoyl-ACP (n-C8:0ACP) => Acyl carrier protein + CO2 + Decanoyl-ACP (n-C10:0ACP) + H2O + 2 Nicotinamide adenine dinucleotide phosphate  (cytoplasm)
   Genes: AAJ76_200073441-t41_1-p1
   MetaNetX MNXR99384

12. KATp (KATpc), EC 2.3.1.16
   3-Oxoacyl-CoA + Coenzyme A => Acetyl-CoA + Acyl-CoA  (cytoplasm)
   Genes: AAJ76_600069452-t41_1-p1
   Rhea 21564, 21567; KEGG R00391; MetaNetX MNXR100928

13. Fatty acyl ACP synthase  n C182ACP   mitochondrial (FAS182ACPmc)
   5 H+ + Malonyl-[acyl-carrier protein] + 4 Nicotinamide adenine dinucleotide phosphate - reduced + 2 O2 + Palmitoyl-ACP (n-C16:0ACP) => Acyl carrier protein + CO2 + 5 H2O + 4 Nicotinamide adenine dinucleotide phosphate + Octadecynoyl ACP n C182ACP  (cytoplasm)
   Genes: AAJ76_200073441-t41_1-p1
   MetaNetX MNXR99408

Genes: AAJ76_1500017701-t41_1-p1, AAJ76_700015829-t41_1-p1, AAJ76_200073441-t41_1-p1, AAJ76_600069452-t41_1-p1